One subsystem of filtered-Reactions.tbl (DriesClose/Validation-PaRMMoSaHN), a genome-scale metabolic model of an organism or community that the file does not name: 3 reactions and 1 gene.

1. L-Glutamate:ammonia ligase (ADP-forming), EC 6.3.1.2
   ATP + L-Glutamate + NH3 -> Phosphate + H+ + ADP + L-Glutamine  (cytosol)
   Genes: EABAIN_12095

2. glutamine synthetase, putative, EC 6.3.1.2
   ATP + NH3 + Undecaprenyl-diphospho-N-acetylmuramoyl-(N-acetylglucosamine)-L-alanyl-D-glutamyl-L-lysyl-D-alanyl-D-alanine -> Phosphate + H+ + ADP + Undecaprenyl-diphospho-N-acetylmuramoyl-(N-acetylglucosamine)-L-alanyl-D-glutaminyl-L-lysyl-D-alanyl-D-alanine  (cytosol)
   Genes: EABAIN_12095

3. glutamine synthetase, putative, EC 6.3.1.2
   ATP + NH3 + Undecaprenyl-diphospho-N-acetylmuramoyl--N-acetylglucosamine-L-ala-D-glu-meso-2-6-diaminopimeloyl-D-ala-D-ala -> Phosphate + H+ + ADP + Undecaprenyl-diphospho-N-acetylmuramoyl-(N-acetylglucosamine)-L-alanyl-D-glutaminyl-meso-2,6-diaminopimeloyl-D-alanyl-D-alanine  (cytosol)
   Genes: EABAIN_12095

Subsystem: L-aspartate degradation II (aerobic)